NT5040 (franciscozorrilla/melanie_screen_GEMs): Tyrosine metabolism
Organism: an organism or community that the file does not name
3 reactions.
The model file names no subsystems; reactions are grouped by the subsystem or pathway that their identifiers have in BiGG, VMH, KEGG or MetaCyc, so a group may be only a fragment of its pathway.

- H2O + NAD+ + 2-Hydroxy-5-carboxymethylmuconate-Semialdehyde => 2 H+ + NADH + 5-Carboxymethyl-2-hydroxymuconate in the cytosol. 4 carboxy 2 hydroxymuconate 6 semialdehyde dehydrogenase (EC 1.2.1.60), no gene assigned.
- 5-Carboxymethyl-2-hydroxymuconate => 5-Carboxy-2-oxohept-3-enedioate in the cytosol. 5 carboxymethyl 2 hydroxymuconate delta isomerase (EC 5.3.3.10), no gene assigned.
- H+ + 5-Carboxy-2-oxohept-3-enedioate => CO2 + 2-Hydroxyhepta-2-4-dienedioate in the cytosol. 5 carboxy 2 oxohept 3 enedioate decarboxylation, no gene assigned.